Transport reactions in Homo sapiens (part 10 of 22)
Subsystem of blankName (saracardoso/Metabolic_Models), a genome-scale metabolic model of Homo sapiens. It holds 4034 reactions and 586 genes.

- taurochenodeoxycholate [extracellular] -> taurochenodeoxycholate [cytosol]. Bile Acid Intracellular Transport (EC 4.2.1.17), no gene assigned. MetaNetX MNXR104750. Closed in the default model.
- NADH [mitochondria] + NADP+ [mitochondria] + H+ [inner mitochondria] -> H+ [mitochondria] + NAD+ [mitochondria] + NADPH [mitochondria]. MAR04271 (EC 1.6.1.1, 1.6.1.2), encoded by NNT. PMID 10216162, 12223207. Rhea 47994, 47992; KEGG R00112; MetaNetX MNXR101898, MNXR104804.
- 1-acylglycerol-chylomicron pool [extracellular] -> 1-acylglycerol-chylomicron pool [cytosol]. MAR00004, no gene assigned. Closed in the default model.
- NEFA blood pool in -> 0.0048 (10Z)-heptadecenoic acid + 0.0016 (11Z,14Z)-eicosadienoic acid + 0.0016 (11Z,14Z,17Z)-eicosatrienoic acid + 0.0001 (13Z)-eicosenoic acid + 0.0001 (13Z)-octadecenoic acid + 0.0001 (13Z,16Z)-docosadienoic acid + 0.0001 (4Z,7Z,10Z,13Z,16Z)-DPA + 0.0001 (6Z,9Z)-octadecadienoic acid + 0.0001 (6Z,9Z,12Z,15Z,18Z)-TPA + 0.0001 (6Z,9Z,12Z,15Z,18Z,21Z)-THA + 0.0001 (7Z)-octadecenoic acid + 0.0001 (7Z)-tetradecenoic acid + 0.0001 (9E)-tetradecenoic acid + 0.0001 (9Z,12Z,15Z,18Z)-TTA + 0.0001 (9Z,12Z,15Z,18Z,21Z)-TPA + 0.0001 10,13,16,19-docosatetraenoic acid + 0.0001 10,13,16-docosatriynoic acid + 0.0001 12,15,18,21-tetracosatetraenoic acid + 0.0001 13,16,19-docosatrienoic acid + 0.0001 7-palmitoleic acid + 0.0001 8,11-eicosadienoic acid + 0.0001 9-eicosenoic acid + 0.0001 9-heptadecylenic acid + 0.0017 adrenic acid + 0.0137 arachidonate + 0.0007 behenic acid + 0.0005 cerotic acid + 0.0001 cis-cetoleic acid + 0.0002 cis-erucic acid + 0.0001 cis-gondoic acid + 0.0001 cis-vaccenic acid + 0.0046 DHA + 0.0025 dihomo-gamma-linolenate + 0.0019 DPA + 0.0011 eicosanoate + 0.0001 elaidate + 0.002 EPA + 0.0048 gamma-linolenate + 0.0001 henicosanoic acid + 0.0034 lauric acid + 0.0012 lignocerate + 0.071 linoleate + 0.0005 linolenate + 0.0056 margaric acid + 0.0005 mead acid + 0.0283 myristic acid + 0.0003 nervonic acid + 0.0001 nonadecylic acid + 0.3746 oleate + 0.0001 omega-3-arachidonic acid + 0.2949 palmitate + 0.0686 palmitolate + 0.003 pentadecylic acid + 0.0001 physeteric acid + 0.1031 stearate + 0.0001 stearidonic acid + 0.0002 tricosanoic acid + 0.0001 tridecylic acid + 0.0001 ximenic acid in the extracellular. MAR00015, no gene assigned. Closed in the default model.
- (10Z)-heptadecenoic acid [extracellular] -> (10Z)-heptadecenoic acid [cytosol]. MAR00240, encoded by SLC27A6 or FABP3 or SLC27A1 or CD36 or SLC27A3 or FABP2 or FABP1 or FABP7 or FABP5 or SLC27A4 or FABP6 or FABP4 or FABP12 or FABP9.
- (10Z)-heptadecenoic acid [cytosol] + ATP [cytosol] + H2O [cytosol] -> (10Z)-heptadecenoic acid [extracellular] + ADP [cytosol] + H+ [cytosol] + Pi [cytosol]. MAR00243, encoded by ABCA1.
- (11Z,14Z)-eicosadienoic acid [extracellular] -> (11Z,14Z)-eicosadienoic acid [cytosol]. MAR00428, encoded by SLC27A6 or FABP3 or SLC27A1 or CD36 or SLC27A3 or FABP2 or FABP1 or FABP7 or FABP5 or SLC27A4 or FABP6 or FABP4 or FABP12 or FABP9.
- (11Z,14Z)-eicosadienoic acid [cytosol] + ATP [cytosol] + H2O [cytosol] -> (11Z,14Z)-eicosadienoic acid [extracellular] + ADP [cytosol] + H+ [cytosol] + Pi [cytosol]. MAR00431, encoded by ABCA1.
- (11Z,14Z,17Z)-eicosatrienoic acid [extracellular] -> (11Z,14Z,17Z)-eicosatrienoic acid [cytosol]. MAR00380, encoded by SLC27A6 or FABP3 or SLC27A1 or CD36 or SLC27A3 or FABP2 or FABP1 or FABP7 or FABP5 or SLC27A4 or FABP6 or FABP4 or FABP12 or FABP9.
- (11Z,14Z,17Z)-eicosatrienoic acid [cytosol] + ATP [cytosol] + H2O [cytosol] -> (11Z,14Z,17Z)-eicosatrienoic acid [extracellular] + ADP [cytosol] + H+ [cytosol] + Pi [cytosol]. MAR00383, encoded by ABCA1.
- (13Z)-eicosenoic acid [extracellular] -> (13Z)-eicosenoic acid [cytosol]. MAR00288, encoded by SLC27A6 or FABP3 or SLC27A1 or CD36 or SLC27A3 or FABP2 or FABP1 or FABP7 or FABP5 or SLC27A4 or FABP6 or FABP4 or FABP12 or FABP9.
- (13Z)-eicosenoic acid [cytosol] + ATP [cytosol] + H2O [cytosol] -> (13Z)-eicosenoic acid [extracellular] + ADP [cytosol] + H+ [cytosol] + Pi [cytosol]. MAR00291, encoded by ABCA1.
- (13Z)-octadecenoic acid [extracellular] -> (13Z)-octadecenoic acid [cytosol]. MAR00254, encoded by SLC27A6 or FABP3 or SLC27A1 or CD36 or SLC27A3 or FABP2 or FABP1 or FABP7 or FABP5 or SLC27A4 or FABP6 or FABP4 or FABP12 or FABP9.
- (13Z)-octadecenoic acid [cytosol] + ATP [cytosol] + H2O [cytosol] -> (13Z)-octadecenoic acid [extracellular] + ADP [cytosol] + H+ [cytosol] + Pi [cytosol]. MAR00257, encoded by ABCA1.
- (13Z,16Z)-docosadienoic acid [extracellular] -> (13Z,16Z)-docosadienoic acid [cytosol]. MAR00432, encoded by SLC27A6 or FABP3 or SLC27A1 or CD36 or SLC27A3 or FABP2 or FABP1 or FABP7 or FABP5 or SLC27A4 or FABP6 or FABP4 or FABP12 or FABP9.
- (13Z,16Z)-docosadienoic acid [cytosol] + ATP [cytosol] + H2O [cytosol] -> (13Z,16Z)-docosadienoic acid [extracellular] + ADP [cytosol] + H+ [cytosol] + Pi [cytosol]. MAR00435, encoded by ABCA1.
- (4Z,7Z,10Z,13Z,16Z)-DPA [extracellular] -> (4Z,7Z,10Z,13Z,16Z)-DPA [cytosol]. MAR00424, encoded by SLC27A6 or FABP3 or SLC27A1 or CD36 or SLC27A3 or FABP2 or FABP1 or FABP7 or FABP5 or SLC27A4 or FABP6 or FABP4 or FABP12 or FABP9.
- (4Z,7Z,10Z,13Z,16Z)-DPA [cytosol] + ATP [cytosol] + H2O [cytosol] -> (4Z,7Z,10Z,13Z,16Z)-DPA [extracellular] + ADP [cytosol] + H+ [cytosol] + Pi [cytosol]. MAR00427, encoded by ABCA1.
- (6Z,9Z)-octadecadienoic acid [extracellular] -> (6Z,9Z)-octadecadienoic acid [cytosol]. MAR00274, encoded by SLC27A6 or FABP3 or SLC27A1 or CD36 or SLC27A3 or FABP2 or FABP1 or FABP7 or FABP5 or SLC27A4 or FABP6 or FABP4 or FABP12 or FABP9.
- (6Z,9Z)-octadecadienoic acid [cytosol] + ATP [cytosol] + H2O [cytosol] -> (6Z,9Z)-octadecadienoic acid [extracellular] + ADP [cytosol] + H+ [cytosol] + Pi [cytosol]. MAR00277, encoded by ABCA1.
- (6Z,9Z,12Z,15Z,18Z)-TPA [extracellular] -> (6Z,9Z,12Z,15Z,18Z)-TPA [cytosol]. MAR00420, encoded by SLC27A6 or FABP3 or SLC27A1 or CD36 or SLC27A3 or FABP2 or FABP1 or FABP7 or FABP5 or SLC27A4 or FABP6 or FABP4 or FABP12 or FABP9.
- (6Z,9Z,12Z,15Z,18Z)-TPA [cytosol] + ATP [cytosol] + H2O [cytosol] -> (6Z,9Z,12Z,15Z,18Z)-TPA [extracellular] + ADP [cytosol] + H+ [cytosol] + Pi [cytosol]. MAR00423, encoded by ABCA1.
- (6Z,9Z,12Z,15Z,18Z,21Z)-THA [extracellular] -> (6Z,9Z,12Z,15Z,18Z,21Z)-THA [cytosol]. MAR00372, encoded by SLC27A6 or FABP3 or SLC27A1 or CD36 or SLC27A3 or FABP2 or FABP1 or FABP7 or FABP5 or SLC27A4 or FABP6 or FABP4 or FABP12 or FABP9.
- (6Z,9Z,12Z,15Z,18Z,21Z)-THA [cytosol] + ATP [cytosol] + H2O [cytosol] -> (6Z,9Z,12Z,15Z,18Z,21Z)-THA [extracellular] + ADP [cytosol] + H+ [cytosol] + Pi [cytosol]. MAR00375, encoded by ABCA1.
- (7Z)-octadecenoic acid [extracellular] -> (7Z)-octadecenoic acid [cytosol]. MAR00270, encoded by SLC27A6 or FABP3 or SLC27A1 or CD36 or SLC27A3 or FABP2 or FABP1 or FABP7 or FABP5 or SLC27A4 or FABP6 or FABP4 or FABP12 or FABP9.
- (7Z)-octadecenoic acid [cytosol] + ATP [cytosol] + H2O [cytosol] -> (7Z)-octadecenoic acid [extracellular] + ADP [cytosol] + H+ [cytosol] + Pi [cytosol]. MAR00273, encoded by ABCA1.
- (7Z)-tetradecenoic acid [extracellular] -> (7Z)-tetradecenoic acid [cytosol]. MAR00203, encoded by SLC27A6 or FABP3 or SLC27A1 or CD36 or SLC27A3 or FABP2 or FABP1 or FABP7 or FABP5 or SLC27A4 or FABP6 or FABP4 or FABP12 or FABP9.
- (7Z)-tetradecenoic acid [cytosol] + ATP [cytosol] + H2O [cytosol] -> (7Z)-tetradecenoic acid [extracellular] + ADP [cytosol] + H+ [cytosol] + Pi [cytosol]. MAR00207, encoded by ABCA1.
- (9E)-tetradecenoic acid [extracellular] -> (9E)-tetradecenoic acid [cytosol]. MAR00199, encoded by SLC27A6 or FABP3 or SLC27A1 or CD36 or SLC27A3 or FABP2 or FABP1 or FABP7 or FABP5 or SLC27A4 or FABP6 or FABP4 or FABP12 or FABP9.
- (9E)-tetradecenoic acid [cytosol] + ATP [cytosol] + H2O [cytosol] -> (9E)-tetradecenoic acid [extracellular] + ADP [cytosol] + H+ [cytosol] + Pi [cytosol]. MAR00202, encoded by ABCA1.
- (9Z,12Z,15Z,18Z)-TTA [extracellular] -> (9Z,12Z,15Z,18Z)-TTA [cytosol]. MAR00416, encoded by SLC27A6 or FABP3 or SLC27A1 or CD36 or SLC27A3 or FABP2 or FABP1 or FABP7 or FABP5 or SLC27A4 or FABP6 or FABP4 or FABP12 or FABP9.
- (9Z,12Z,15Z,18Z)-TTA [cytosol] + ATP [cytosol] + H2O [cytosol] -> (9Z,12Z,15Z,18Z)-TTA [extracellular] + ADP [cytosol] + H+ [cytosol] + Pi [cytosol]. MAR00419, encoded by ABCA1.
- (9Z,12Z,15Z,18Z,21Z)-TPA [extracellular] -> (9Z,12Z,15Z,18Z,21Z)-TPA [cytosol]. MAR00368, encoded by SLC27A6 or FABP3 or SLC27A1 or CD36 or SLC27A3 or FABP2 or FABP1 or FABP7 or FABP5 or SLC27A4 or FABP6 or FABP4 or FABP12 or FABP9.
- (9Z,12Z,15Z,18Z,21Z)-TPA [cytosol] + ATP [cytosol] + H2O [cytosol] -> (9Z,12Z,15Z,18Z,21Z)-TPA [extracellular] + ADP [cytosol] + H+ [cytosol] + Pi [cytosol]. MAR00371, encoded by ABCA1.
- 10,13,16,19-docosatetraenoic acid [extracellular] -> 10,13,16,19-docosatetraenoic acid [cytosol]. MAR00388, encoded by SLC27A6 or FABP3 or SLC27A1 or CD36 or SLC27A3 or FABP2 or FABP1 or FABP7 or FABP5 or SLC27A4 or FABP6 or FABP4 or FABP12 or FABP9.
- 10,13,16,19-docosatetraenoic acid [cytosol] + ATP [cytosol] + H2O [cytosol] -> 10,13,16,19-docosatetraenoic acid [extracellular] + ADP [cytosol] + H+ [cytosol] + Pi [cytosol]. MAR00391, encoded by ABCA1.
- 10,13,16-docosatriynoic acid [extracellular] -> 10,13,16-docosatriynoic acid [cytosol]. MAR00436, encoded by SLC27A6 or FABP3 or SLC27A1 or CD36 or SLC27A3 or FABP2 or FABP1 or FABP7 or FABP5 or SLC27A4 or FABP6 or FABP4 or FABP12 or FABP9.
- 10,13,16-docosatriynoic acid [cytosol] + ATP [cytosol] + H2O [cytosol] -> 10,13,16-docosatriynoic acid [extracellular] + ADP [cytosol] + H+ [cytosol] + Pi [cytosol]. MAR00439, encoded by ABCA1.
- 12,15,18,21-tetracosatetraenoic acid [extracellular] -> 12,15,18,21-tetracosatetraenoic acid [cytosol]. MAR00392, encoded by SLC27A6 or FABP3 or SLC27A1 or CD36 or SLC27A3 or FABP2 or FABP1 or FABP7 or FABP5 or SLC27A4 or FABP6 or FABP4 or FABP12 or FABP9.
- 12,15,18,21-tetracosatetraenoic acid [cytosol] + ATP [cytosol] + H2O [cytosol] -> 12,15,18,21-tetracosatetraenoic acid [extracellular] + ADP [cytosol] + H+ [cytosol] + Pi [cytosol]. MAR00395, encoded by ABCA1.
- 13,16,19-docosatrienoic acid [extracellular] -> 13,16,19-docosatrienoic acid [cytosol]. MAR00384, encoded by SLC27A6 or FABP3 or SLC27A1 or CD36 or SLC27A3 or FABP2 or FABP1 or FABP7 or FABP5 or SLC27A4 or FABP6 or FABP4 or FABP12 or FABP9.
- 13,16,19-docosatrienoic acid [cytosol] + ATP [cytosol] + H2O [cytosol] -> 13,16,19-docosatrienoic acid [extracellular] + ADP [cytosol] + H+ [cytosol] + Pi [cytosol]. MAR00387, encoded by ABCA1.
- 7-palmitoleic acid [extracellular] -> 7-palmitoleic acid [cytosol]. MAR00232, encoded by SLC27A6 or FABP3 or SLC27A1 or CD36 or SLC27A3 or FABP2 or FABP1 or FABP7 or FABP5 or SLC27A4 or FABP6 or FABP4 or FABP12 or FABP9. Closed in the default model.
- 7-palmitoleic acid [cytosol] + ATP [cytosol] + H2O [cytosol] -> 7-palmitoleic acid [extracellular] + ADP [cytosol] + H+ [cytosol] + Pi [cytosol]. MAR00235, encoded by ABCA1.
- 8,11-eicosadienoic acid [extracellular] -> 8,11-eicosadienoic acid [cytosol]. MAR00300, encoded by SLC27A6 or FABP3 or SLC27A1 or CD36 or SLC27A3 or FABP2 or FABP1 or FABP7 or FABP5 or SLC27A4 or FABP6 or FABP4 or FABP12 or FABP9.
- 8,11-eicosadienoic acid [cytosol] + ATP [cytosol] + H2O [cytosol] -> 8,11-eicosadienoic acid [extracellular] + ADP [cytosol] + H+ [cytosol] + Pi [cytosol]. MAR00303, encoded by ABCA1.
- 9-eicosenoic acid [extracellular] -> 9-eicosenoic acid [cytosol]. MAR00296, encoded by SLC27A6 or FABP3 or SLC27A1 or CD36 or SLC27A3 or FABP2 or FABP1 or FABP7 or FABP5 or SLC27A4 or FABP6 or FABP4 or FABP12 or FABP9.
- 9-eicosenoic acid [cytosol] + ATP [cytosol] + H2O [cytosol] -> 9-eicosenoic acid [extracellular] + ADP [cytosol] + H+ [cytosol] + Pi [cytosol]. MAR00299, encoded by ABCA1.
- 9-heptadecylenic acid [extracellular] -> 9-heptadecylenic acid [cytosol]. MAR00244, encoded by SLC27A6 or FABP3 or SLC27A1 or CD36 or SLC27A3 or FABP2 or FABP1 or FABP7 or FABP5 or SLC27A4 or FABP6 or FABP4 or FABP12 or FABP9.
- 9-heptadecylenic acid [cytosol] + ATP [cytosol] + H2O [cytosol] -> 9-heptadecylenic acid [extracellular] + ADP [cytosol] + H+ [cytosol] + Pi [cytosol]. MAR00247, encoded by ABCA1.
- adrenic acid [extracellular] -> adrenic acid [cytosol]. MAR00412, encoded by SLC27A6 or FABP3 or SLC27A1 or CD36 or SLC27A3 or FABP2 or FABP1 or FABP7 or FABP5 or SLC27A4 or FABP6 or FABP4 or FABP12 or FABP9.
- adrenic acid [cytosol] + ATP [cytosol] + H2O [cytosol] -> ADP [cytosol] + adrenic acid [extracellular] + H+ [cytosol] + Pi [cytosol]. MAR00415, encoded by ABCA1.
- adrenic acid [extracellular] + Na+ [extracellular] -> adrenic acid [cytosol] + Na+ [cytosol]. MAR08944 (EC 6.2.1.-), encoded by SLC27A6 or SLC27A1 or SLC27A3 or SLC27A4. MetaNetX MNXR99457. Closed in the default model.
- behenic acid [extracellular] -> behenic acid [cytosol]. MAR00312, encoded by SLC27A6 or FABP3 or SLC27A1 or CD36 or SLC27A3 or FABP2 or FABP1 or FABP7 or FABP5 or SLC27A4 or FABP6 or FABP4 or FABP12 or FABP9.
- ATP [cytosol] + behenic acid [cytosol] + H2O [cytosol] -> ADP [cytosol] + behenic acid [extracellular] + H+ [cytosol] + Pi [cytosol]. MAR00317, encoded by ABCA1.
- cerotic acid [extracellular] -> cerotic acid [cytosol]. MAR00340, encoded by SLC27A6 or FABP3 or SLC27A1 or CD36 or SLC27A3 or FABP2 or FABP1 or FABP7 or FABP5 or SLC27A4 or FABP6 or FABP4 or FABP12 or FABP9.
- ATP [cytosol] + cerotic acid [cytosol] + H2O [cytosol] -> ADP [cytosol] + cerotic acid [extracellular] + H+ [cytosol] + Pi [cytosol]. MAR00343, encoded by ABCA1.
- cis-cetoleic acid [extracellular] -> cis-cetoleic acid [cytosol]. MAR00322, encoded by SLC27A6 or FABP3 or SLC27A1 or CD36 or SLC27A3 or FABP2 or FABP1 or FABP7 or FABP5 or SLC27A4 or FABP6 or FABP4 or FABP12 or FABP9.
- ATP [cytosol] + cis-cetoleic acid [cytosol] + H2O [cytosol] -> ADP [cytosol] + cis-cetoleic acid [extracellular] + H+ [cytosol] + Pi [cytosol]. MAR00325, encoded by ABCA1.
- cis-erucic acid [extracellular] -> cis-erucic acid [cytosol]. MAR00318, encoded by SLC27A6 or FABP3 or SLC27A1 or CD36 or SLC27A3 or FABP2 or FABP1 or FABP7 or FABP5 or SLC27A4 or FABP6 or FABP4 or FABP12 or FABP9.
- ATP [cytosol] + cis-erucic acid [cytosol] + H2O [cytosol] -> ADP [cytosol] + cis-erucic acid [extracellular] + H+ [cytosol] + Pi [cytosol]. MAR00321, encoded by ABCA1.
- cis-gondoic acid [extracellular] -> cis-gondoic acid [cytosol]. MAR00292, encoded by SLC27A6 or FABP3 or SLC27A1 or CD36 or SLC27A3 or FABP2 or FABP1 or FABP7 or FABP5 or SLC27A4 or FABP6 or FABP4 or FABP12 or FABP9.
- ATP [cytosol] + cis-gondoic acid [cytosol] + H2O [cytosol] -> ADP [cytosol] + cis-gondoic acid [extracellular] + H+ [cytosol] + Pi [cytosol]. MAR00295, encoded by ABCA1.
- ATP [cytosol] + cis-gondoic acid [extracellular] + H2O [cytosol] -> ADP [cytosol] + cis-gondoic acid [cytosol] + H+ [cytosol] + Pi [cytosol]. Transport of 11-Cis-Eicosenoate, Active, encoded by SLC27A5 or SLC27A6 or SLC27A1 or SLC27A2 or SLC27A3 or SLC27A4. PMID 16868315, 17901542, 16357361, 17495600. Closed in the default model.
- cis-vaccenic acid [extracellular] -> cis-vaccenic acid [cytosol]. MAR00258, encoded by SLC27A6 or FABP3 or SLC27A1 or CD36 or SLC27A3 or FABP2 or FABP1 or FABP7 or FABP5 or SLC27A4 or FABP6 or FABP4 or FABP12 or FABP9. Closed in the default model.
- ATP [cytosol] + cis-vaccenic acid [cytosol] + H2O [cytosol] -> ADP [cytosol] + cis-vaccenic acid [extracellular] + H+ [cytosol] + Pi [cytosol]. MAR00261, encoded by ABCA1.
- DHA [extracellular] -> DHA [cytosol]. MAR00376, encoded by SLC27A6 or FABP3 or SLC27A1 or CD36 or SLC27A3 or FABP2 or FABP1 or FABP7 or FABP5 or SLC27A4 or FABP6 or FABP4 or FABP12 or FABP9.
- ATP [cytosol] + DHA [cytosol] + H2O [cytosol] -> ADP [cytosol] + DHA [extracellular] + H+ [cytosol] + Pi [cytosol]. MAR00379, encoded by ABCA1.
- DHA [extracellular] + Na+ [extracellular] -> DHA [cytosol] + Na+ [cytosol]. MAR08945 (EC 6.2.1.-), encoded by SLC27A6 or SLC27A1 or SLC27A3 or SLC27A4. MetaNetX MNXR99458. Closed in the default model.
- DPA [extracellular] -> DPA [cytosol]. MAR00364, encoded by SLC27A6 or FABP3 or SLC27A1 or CD36 or SLC27A3 or FABP2 or FABP1 or FABP7 or FABP5 or SLC27A4 or FABP6 or FABP4 or FABP12 or FABP9.
- ATP [cytosol] + DPA [cytosol] + H2O [cytosol] -> ADP [cytosol] + DPA [extracellular] + H+ [cytosol] + Pi [cytosol]. MAR00367, encoded by ABCA1.
- eicosanoate [extracellular] -> eicosanoate [cytosol]. MAR00282, encoded by SLC27A6 or FABP3 or SLC27A1 or CD36 or SLC27A3 or FABP2 or FABP1 or FABP7 or FABP5 or SLC27A4 or FABP6 or FABP4 or FABP12 or FABP9.
- ATP [cytosol] + eicosanoate [cytosol] + H2O [cytosol] -> ADP [cytosol] + eicosanoate [extracellular] + H+ [cytosol] + Pi [cytosol]. MAR00287, encoded by ABCA1.
- eicosanoate [extracellular] + Na+ [extracellular] -> eicosanoate [cytosol] + Na+ [cytosol]. MAR08942 (EC 6.2.1.-), encoded by SLC27A6 or SLC27A1 or SLC27A3 or SLC27A4. MetaNetX MNXR99455. Closed in the default model.
- ATP [cytosol] + CoA [cytosol] + eicosanoate [extracellular] -> AMP [cytosol] + eicosanoyl-CoA [cytosol] + PPi [cytosol]. Uptake of Arachidate, no gene assigned. PMID 10518211, 20086080, 12856180, 26635907. Rhea 46209, 46208; MetaNetX MNXR95919.
- eicosanoyl-CoA [cytosol] <-> eicosanoyl-CoA [peroxisome]. Fatty Acid Intracellular Transport, no gene assigned. MetaNetX MNXR95914.
- elaidate [extracellular] -> elaidate [cytosol]. MAR00266, encoded by SLC27A6 or FABP3 or SLC27A1 or CD36 or SLC27A3 or FABP2 or FABP1 or FABP7 or FABP5 or SLC27A4 or FABP6 or FABP4 or FABP12 or FABP9. PMID 12856180, 12883891, 11023036, 1554704, 18021224, 4553030, 793184, 8725559, 8781017, 12739169. MetaNetX MNXR97915. Closed in the default model.
- ATP [cytosol] + elaidate [cytosol] + H2O [cytosol] -> ADP [cytosol] + elaidate [extracellular] + H+ [cytosol] + Pi [cytosol]. MAR00269, encoded by ABCA1. PMID 16858612. MetaNetX MNXR105491.
- EPA [extracellular] -> EPA [cytosol]. MAR00360, encoded by SLC27A6 or FABP3 or SLC27A1 or CD36 or SLC27A3 or FABP2 or FABP1 or FABP7 or FABP5 or SLC27A4 or FABP6 or FABP4 or FABP12 or FABP9.
- ATP [cytosol] + EPA [cytosol] + H2O [cytosol] -> ADP [cytosol] + EPA [extracellular] + H+ [cytosol] + Pi [cytosol]. MAR00363, encoded by ABCA1.
- EPA [cytosol] <-> EPA [peroxisome]. MAR02575, no gene assigned.
- EPA [cytosol] <-> EPA [nucleus]. MAR02564, no gene assigned.
- EPA + H+ + NADPH + O2 -> (18R)-HEPE + H2O + NADP+ in the cytosol. MAR02585 (EC 1.14.99.1), encoded by PTGS2 or PTGS1.
- (18R)-HEPE [cytosol] + ATP [cytosol] + H2O [cytosol] -> ADP [cytosol] + H+ [cytosol] + Pi [cytosol] + (18R)-HEPE [extracellular]. Transport (ATP-Dependent) into Extracellular Space (EC 3.6.3.44), encoded by ABCC1 or ABCC4. PMID 18353444, 23945567.
- EPA [cytosol] <-> EPA [endoplasmic reticulum]. MAR02569, no gene assigned.
- henicosanoic acid [extracellular] -> henicosanoic acid [cytosol]. MAR00308, encoded by SLC27A6 or FABP3 or SLC27A1 or CD36 or SLC27A3 or FABP2 or FABP1 or FABP7 or FABP5 or SLC27A4 or FABP6 or FABP4 or FABP12 or FABP9.
- ATP [cytosol] + H2O [cytosol] + henicosanoic acid [cytosol] -> ADP [cytosol] + H+ [cytosol] + henicosanoic acid [extracellular] + Pi [cytosol]. MAR00311, encoded by ABCA1.
- lauric acid [extracellular] -> lauric acid [cytosol]. MAR00187, encoded by SLC27A6 or FABP3 or SLC27A1 or CD36 or SLC27A3 or FABP2 or FABP1 or FABP7 or FABP5 or SLC27A4 or FABP6 or FABP4 or FABP12 or FABP9. PMID 12856180, 12883891, 11023036, 1554704, 18021224, 4553030, 793184, 8725559, 8781017, 12739169. MetaNetX MNXR97211. Closed in the default model.
- ATP [cytosol] + H2O [cytosol] + lauric acid [cytosol] -> ADP [cytosol] + H+ [cytosol] + lauric acid [extracellular] + Pi [cytosol]. MAR00190, encoded by CA12 or CA2 or CA9 or CA14 or CA6 or CA1 or NAE1 or CA3 or ABCA1 or AP1G1 or CA4 or CA7 or CA5B or CA5A or CA8 or CA13. PMID 16858612. MetaNetX MNXR105499.
- lignocerate [extracellular] -> lignocerate [cytosol]. MAR00330, encoded by SLC27A6 or FABP3 or SLC27A1 or CD36 or SLC27A3 or FABP2 or FABP1 or FABP7 or FABP5 or SLC27A4 or FABP6 or FABP4 or FABP12 or FABP9. PMID 12856180, 12883891, 11023036, 1554704, 18021224, 4553030, 793184, 8725559, 8781017, 12739169. MetaNetX MNXR101065.
- ATP [cytosol] + H2O [cytosol] + lignocerate [cytosol] -> ADP [cytosol] + H+ [cytosol] + lignocerate [extracellular] + Pi [cytosol]. MAR00335, encoded by ABCA1. PMID 16858612. MetaNetX MNXR105494.
- lignocerate [extracellular] + Na+ [extracellular] -> lignocerate [cytosol] + Na+ [cytosol]. MAR08946 (EC 6.2.1.-), encoded by SLC27A6 or SLC27A1 or SLC27A3 or SLC27A4. MetaNetX MNXR99459. Closed in the default model.
- ATP [cytosol] + CoA [cytosol] + lignocerate [extracellular] -> AMP [cytosol] + PPi [cytosol] + tetracosanoyl-CoA [cytosol]. Lignocerate Transport by FATP, encoded by SLC27A1 or SLC27A2.
- tetracosanoyl-CoA [cytosol] <-> tetracosanoyl-CoA [peroxisome]. MAR03019, encoded by ABCD1.
- ATP [cytosol] + H2O [cytosol] + tetracosanoyl-CoA [cytosol] -> ADP [cytosol] + H+ [cytosol] + Pi [cytosol] + tetracosanoyl-CoA [peroxisome]. Transport of Lignocericyl Coenzyme A from Cytosol to Peroxisome., encoded by ABCD1 and ABCD2. PMID 17039367, 11248239, 18854420. MetaNetX MNXR101061. Closed in the default model.
- linoleate [extracellular] -> linoleate [cytosol]. MAR00396, encoded by SLC27A6 or FABP3 or SLC27A1 or CD36 or SLC27A3 or FABP2 or FABP1 or FABP7 or FABP5 or SLC27A4 or FABP6 or FABP4 or FABP12 or FABP9. PMID 12883891, 12856180, 11023036, 1554704, 18021224, 4553030, 793184, 8725559, 8781017, 12739169. MetaNetX MNXR101107.
- ATP [cytosol] + H2O [cytosol] + linoleate [cytosol] -> ADP [cytosol] + H+ [cytosol] + linoleate [extracellular] + Pi [cytosol]. MAR00399, encoded by ABCA1. PMID 16858612. MetaNetX MNXR105490.
- ATP [cytosol] + CoA [cytosol] + linoleate [extracellular] -> AMP [cytosol] + linoleoyl-CoA [cytosol] + PPi [cytosol]. Uptake of Linoleic Acid, encoded by SLC27A4. PMID 10518211, 20086080, 12856180, 26635907. MetaNetX MNXR101075. Closed in the default model.
- ATP [cytosol] + H2O [cytosol] + linoleoyl-CoA [cytosol] -> ADP [cytosol] + H+ [cytosol] + linoleoyl-CoA [peroxisome] + Pi [cytosol]. MAR03013, encoded by IDH3G or PDZD4 or ABCD1 or SLC6A8 or PNCK or DUSP9 or SSR4 or SRPK3 or BCAP31 or PLXNB3 or L1CAM. PMID 18619829. MetaNetX MNXR106314.
- linoleoyl-CoA [cytosol] -> linoleoyl-CoA [endoplasmic reticulum]. Transport Reaction (EC 2.3.1.15), no gene assigned. PMID 17466261. MetaNetX MNXR105455. Closed in the default model.
- margaric acid [extracellular] -> margaric acid [cytosol]. MAR00236, encoded by SLC27A6 or FABP3 or SLC27A1 or CD36 or SLC27A3 or FABP2 or FABP1 or FABP7 or FABP5 or SLC27A4 or FABP6 or FABP4 or FABP12 or FABP9.
- ATP [cytosol] + H2O [cytosol] + margaric acid [cytosol] -> ADP [cytosol] + H+ [cytosol] + margaric acid [extracellular] + Pi [cytosol]. MAR00239, encoded by ABCA1.
- mead acid [extracellular] -> mead acid [cytosol]. MAR00304, encoded by SLC27A6 or FABP3 or SLC27A1 or CD36 or SLC27A3 or FABP2 or FABP1 or FABP7 or FABP5 or SLC27A4 or FABP6 or FABP4 or FABP12 or FABP9.
- ATP [cytosol] + H2O [cytosol] + mead acid [cytosol] -> ADP [cytosol] + H+ [cytosol] + mead acid [extracellular] + Pi [cytosol]. MAR00307, encoded by ABCA1.
- myristic acid [extracellular] -> myristic acid [cytosol]. MAR00195, encoded by SLC27A6 or FABP3 or SLC27A1 or CD36 or SLC27A3 or FABP2 or FABP1 or FABP7 or FABP5 or SLC27A4 or FABP6 or FABP4 or FABP12 or FABP9. PMID 12856180, 12883891, 11023036, 1554704, 18021224, 4553030, 793184, 8725559, 8781017, 12739169. Closed in the default model.
- ATP [cytosol] + H2O [cytosol] + myristic acid [cytosol] -> ADP [cytosol] + H+ [cytosol] + myristic acid [extracellular] + Pi [cytosol]. MAR00198, encoded by ABCA1. PMID 16858612. MetaNetX MNXR105500.
- ATP [cytosol] + CoA [cytosol] + myristic acid [extracellular] -> AMP [cytosol] + myristoyl-CoA [cytosol] + PPi [cytosol]. Uptake of Hexadecanoate, no gene assigned. PMID 10518211, 20086080, 12856180, 26635907. MetaNetX MNXR104970.
- SMCFA-blood-pool -> 0.125 butyrate + 0.125 decanoic acid + 0.125 heptylic acid + 0.125 hexanoic acid + 0.125 nonanoic acid + 0.125 octanoic acid + 0.125 undecylic acid + 0.125 valeric acid in the extracellular. MAR00017, no gene assigned. Closed in the default model.
- decanoic acid [extracellular] -> decanoic acid [cytosol]. MAR00179, encoded by SLC27A6 or FABP3 or SLC27A1 or CD36 or SLC27A3 or FABP2 or FABP1 or FABP7 or FABP5 or SLC27A4 or FABP6 or FABP4 or FABP12 or FABP9. PMID 12856180, 12883891, 11023036, 1554704, 18021224, 4553030, 793184, 8725559, 8781017, 12739169. Closed in the default model.
- ATP [cytosol] + decanoic acid [cytosol] + H2O [cytosol] -> ADP [cytosol] + decanoic acid [extracellular] + H+ [cytosol] + Pi [cytosol]. ATP-Binding Cassette (ABC) Tcdb:3.A.1.211.1 (EC 1.3.1.27), encoded by ABCA1. PMID 16858612. MetaNetX MNXR105498.
- heptylic acid [extracellular] -> heptylic acid [cytosol]. MAR00170, encoded by SLC27A6 or FABP3 or SLC27A1 or CD36 or SLC27A3 or FABP2 or FABP1 or FABP7 or FABP5 or SLC27A4 or FABP6 or FABP4 or FABP12 or FABP9. Closed in the default model.
- hexanoic acid [extracellular] <-> hexanoic acid [cytosol]. MAR00167, encoded by SLC27A6 or FABP3 or SLC27A1 or CD36 or SLC27A3 or FABP2 or FABP1 or FABP7 or FABP5 or SLC27A4 or FABP6 or FABP4 or FABP12 or FABP9.
- nonanoic acid [extracellular] <-> nonanoic acid [cytosol]. MAR00176, encoded by SLC27A6 or FABP3 or SLC27A1 or CD36 or SLC27A3 or FABP2 or FABP1 or FABP7 or FABP5 or SLC27A4 or FABP6 or FABP4 or FABP12 or FABP9.
- octanoic acid [extracellular] <-> octanoic acid [cytosol]. MAR00173, encoded by SLC27A6 or FABP3 or SLC27A1 or CD36 or SLC27A3 or FABP2 or FABP1 or FABP7 or FABP5 or SLC27A4 or FABP6 or FABP4 or FABP12 or FABP9.
- undecylic acid [extracellular] -> undecylic acid [cytosol]. MAR00183, encoded by SLC27A6 or FABP3 or SLC27A1 or CD36 or SLC27A3 or FABP2 or FABP1 or FABP7 or FABP5 or SLC27A4 or FABP6 or FABP4 or FABP12 or FABP9. Closed in the default model.
- valeric acid [extracellular] <-> valeric acid [cytosol]. MAR00164, encoded by SLC27A6 or FABP3 or SLC27A1 or CD36 or SLC27A3 or FABP2 or FABP1 or FABP7 or FABP5 or SLC27A4 or FABP6 or FABP4 or FABP12 or FABP9.
- phytanic acid [extracellular] -> phytanic acid [cytosol]. MAR00440, no gene assigned.
- phytanic acid [cytosol] -> phytanic acid [peroxisome]. MAR03478, no gene assigned. Closed in the default model.
- ATP [cytosol] + bile-PC pool [cytosol] + H2O [cytosol] -> ADP [cytosol] + bile-PC pool [extracellular] + H+ [cytosol] + Pi [cytosol]. MAR00470, encoded by ABCB4. PMID 12663868, 16622704, 17404808. MetaNetX MNXR102419.
- glucosylceramide pool [cytosol] <-> glucosylceramide pool [extracellular]. MAR00770, encoded by GLTP.
- ATP [Golgi apparatus] + glucosylceramide pool [extracellular] + H2O [Golgi apparatus] -> ADP [Golgi apparatus] + glucosylceramide pool [Golgi apparatus] + H+ [Golgi apparatus] + Pi [Golgi apparatus]. Endocytosis of Glucosylceramide, no gene assigned. Closed in the default model.
- glucosylceramide pool [cytosol] <-> glucosylceramide pool [Golgi apparatus]. MAR08146, encoded by CERT1. MetaNetX MNXR96646.
- glucosylceramide pool [Golgi apparatus] -> glucosylceramide pool [extracellular]. Vesicle Transport of Glucosylceramide from Golgi to Extracellular, no gene assigned.
- ATP [lysosome] + glucosylceramide pool [extracellular] + H2O [lysosome] -> ADP [lysosome] + glucosylceramide pool [lysosome] + H+ [lysosome] + Pi [lysosome]. Endocytosis of Glucosylceramide, no gene assigned. Closed in the default model.
- glucosylceramide pool [cytosol] <-> glucosylceramide pool [lysosome]. MAR00769, no gene assigned.
- sphingosine-1-phosphate [cytosol] -> sphingosine-1-phosphate [extracellular]. MAR00782, no gene assigned. MetaNetX MNXR100152. Closed in the default model.
- D-lactate [extracellular] + H+ [extracellular] -> D-lactate [cytosol] + H+ [cytosol]. MAR03858, encoded by SLC16A8 or SLC16A6 or SLC16A7 or SLC16A3 or SLC16A1 or SLC16A4 or SLC16A5.
- D-lactate [cytosol] + H+ [cytosol] <-> D-lactate [mitochondria] + H+ [mitochondria]. MAR08513, encoded by SLC16A1. MetaNetX MNXR97503.
- O2- [cytosol] <-> O2- [extracellular]. MAR03959, no gene assigned. MetaNetX MNXR102089.
- ATP + H2O -> ADP + H+ + Pi in the cytosol. MAR03964, no gene assigned. Rhea 13066, 13065; KEGG R00086. Closed in the default model.
- pyridoxal [cytosol] <-> pyridoxal [extracellular]. MAR04062, no gene assigned. PMID 14977409, 4469603. Rhea 28465, 28462; MetaNetX MNXR103370.
- pyridoxal-phosphate [cytosol] <-> pyridoxal-phosphate [extracellular]. MAR04063, no gene assigned. PMID 14977409. MetaNetX MNXR103359.
- xanthurenate [cytosol] <-> xanthurenate [extracellular]. MAR04249, no gene assigned. PMID 18124509, 6027578. MetaNetX MNXR105432.
- methylimidazoleacetic acid [cytosol] <-> methylimidazoleacetic acid [extracellular]. MAR04432, no gene assigned. MetaNetX MNXR94920.
- adenine [cytosol] <-> adenine [extracellular]. MAR04847, encoded by SLC29A2. PMID 12838422, 168203, 3728675, 8438778, 12006583, 14747464, 16595656, 17187757, 17279066, 6778226, 7479738, 7419607, 1260500. MetaNetX MNXR95445.
- hypoxanthine [cytosol] <-> hypoxanthine [extracellular]. MAR04848, encoded by SLC29A2. PMID 12838422, 168203, 3728675, 8438778, 12006583, 14747464, 16595656, 17187757, 17279066, 6778226, 7479738, 7419607, 1260500. MetaNetX MNXR100749.
- NH3 [cytosol] -> NH3 [extracellular]. MAR04873, encoded by RHAG. PMID 3888072. MetaNetX MNXR101951. Closed in the default model.
- uracil [cytosol] <-> uracil [extracellular]. MAR04882, encoded by SLC29A2. PMID 12838422, 168203, 3728675, 8438778, 12006583, 14747464, 16595656, 17187757, 17279066, 6778226, 7479738, 7419607, 1260500. Rhea 27320, 27318; MetaNetX MNXR105147.
- H2O [cytosol] <-> H2O [extracellular]. MAR04885, encoded by AQP6 or SLC5A1 or AQP8 or AQP10 or AQP5 or AQP7 or AQP3 or AQP2 or AQP4 or AQP1 or AQP7B. PMID 3888072, 4684694. Rhea 29670, 29667; MetaNetX MNXR98641.
- O2 [cytosol] -> O2 [extracellular]. MAR04896, no gene assigned. MetaNetX MNXR102090. Closed in the default model.
- 3 Na+ [extracellular] + Pi [extracellular] -> 3 Na+ [cytosol] + Pi [cytosol]. MAR04910, encoded by SLC17A2 or SLC17A3 or SLC17A1 or SLC34A1 or SLC17A4 or SLC34A2. PMID 12750889, 12759754, 12806205, 12811560. MetaNetX MNXR102874. Closed in the default model.
- 3 Na+ [extracellular] + 2 Pi [extracellular] -> 3 Na+ [cytosol] + 2 Pi [cytosol]. MAR04911, encoded by SLC20A1 or SLC20A2. MetaNetX MNXR102875.
- 2 Na+ [extracellular] + Pi [extracellular] -> 2 Na+ [cytosol] + Pi [cytosol]. MAR04912, encoded by SLC20A1 or SLC20A2 or SLC34A3. MetaNetX MNXR102876.
- CO2 [cytosol] <-> CO2 [extracellular]. MAR04919, no gene assigned. PMID 3888072, 911815. MetaNetX MNXR96810.
- 3 Na+ [extracellular] + succinate [extracellular] -> 3 Na+ [cytosol] + succinate [cytosol]. MAR04938, encoded by SLC13A3. PMID 12739168, 12915942. MetaNetX MNXR104625. Closed in the default model.
- 2 Na+ [extracellular] + succinate [extracellular] -> 2 Na+ [cytosol] + succinate [cytosol]. MAR04939, encoded by SLC13A2. MetaNetX MNXR104624. Closed in the default model.
- UTP [cytosol] -> UTP [extracellular]. MAR04947, no gene assigned. PMID 179827, 9305892. MetaNetX MNXR105176. Closed in the default model.
- acetaldehyde [cytosol] <-> acetaldehyde [extracellular]. MAR04948, no gene assigned. MetaNetX MNXR95212.
- urea [cytosol] <-> urea [extracellular]. MAR04949, encoded by AQP9 or SLC14A2 or SLC14A1. PMID 10505683, 10747366, 11546670, 12571750, 12856182, 8514890, 9124577. Rhea 32802, 32799; MetaNetX MNXR105156.
- nicotinamide [cytosol] <-> nicotinamide [extracellular]. MAR04969, no gene assigned. PMID 17928533. MetaNetX MNXR101918.
- thymine [cytosol] <-> thymine [extracellular]. MAR04980, encoded by SLC29A2. PMID 12838422, 168203, 3728675, 8438778, 12006583, 14747464, 16595656, 17187757, 17279066, 6778226, 7479738, 7419607, 1260500. MetaNetX MNXR104853.
- guanine [cytosol] <-> guanine [extracellular]. MAR04985, encoded by SLC29A2. PMID 12838422, 168203, 3728675, 8438778, 12006583, 14747464, 16595656, 17187757, 17279066, 6778226, 7479738, 7419607, 1260500. MetaNetX MNXR100465.
- H2S [cytosol] <-> H2S [extracellular]. MAR04990, no gene assigned. MetaNetX MNXR105404.
- pyridoxine [cytosol] <-> pyridoxine [extracellular]. MAR04993, no gene assigned. PMID 14977409. Rhea 28473, 28470; MetaNetX MNXR103364.
- spermidine [cytosol] <-> spermidine [extracellular]. MAR04994, encoded by SLC22A1. PMID 1526979. Rhea 35042, 35039; MetaNetX MNXR104495.
- glucosamine [extracellular] -> glucosamine [cytosol]. MAR04996, encoded by SLC2A1 or SLC2A2 or SLC2A4. PMID 12750891. MetaNetX MNXR100035.
- ethanol [cytosol] <-> ethanol [extracellular]. MAR05000, no gene assigned. Rhea 35270, 35267; MetaNetX MNXR97980.
- ribitol [cytosol] <-> ribitol [extracellular]. MAR05002, no gene assigned. PMID 15234337. MetaNetX MNXR103438.
- bilirubin [extracellular] + Na+ [extracellular] -> bilirubin [cytosol] + Na+ [cytosol]. MAR05005, encoded by CP. PMID 11023036, 1554704, 18021224, 4553030, 8725559. MetaNetX MNXR105407. Closed in the default model.
- NO [cytosol] <-> NO [extracellular]. MAR05009, no gene assigned. MetaNetX MNXR101998.
- pyridoxamine [cytosol] <-> pyridoxamine [extracellular]. MAR05010, no gene assigned. PMID 14977409. Rhea 28469, 28466; MetaNetX MNXR103358.
- methylglyoxal [cytosol] <-> methylglyoxal [extracellular]. MAR05011, no gene assigned. MetaNetX MNXR101755.
- D-3-amino-isobutanoate [cytosol] -> D-3-amino-isobutanoate [extracellular]. MAR05020, no gene assigned.
- NH4+ [cytosol] -> NH4+ [extracellular]. MAR05023, encoded by RHAG. Rhea 28750, 28747; MetaNetX MNXR101951. Closed in the default model.
- albumin [cytosol] -> albumin [extracellular]. MAR05198, no gene assigned. PMID 15843442, 2396980, 3578517, 9160046. Closed in the default model.
- albumin [extracellular] -> albumin [lysosome]. MAR05197, no gene assigned. PMID 15843442, 2396980, 3578517, 9160046. Closed in the default model.
- antichymotrypsin [cytosol] -> antichymotrypsin [extracellular]. MAR05200, no gene assigned. Closed in the default model.
- antichymotrypsin [extracellular] -> antichymotrypsin [lysosome]. MAR05199, no gene assigned. Closed in the default model.
- antitrypsin [cytosol] -> antitrypsin [extracellular]. MAR05202, no gene assigned. PMID 12023832, 15843442, 2396980, 3578517, 7544533, 9160046. Closed in the default model.
- antitrypsin [extracellular] -> antitrypsin [lysosome]. MAR05201, no gene assigned. PMID 12023832, 15843442, 2396980, 3578517, 7544533, 9160046. Closed in the default model.
- apoA1 [cytosol] -> apoA1 [extracellular]. MAR05206, no gene assigned. PMID 15976321, 16680030. MetaNetX MNXR105391. Closed in the default model.
- apoA1 [extracellular] -> apoA1 [lysosome]. MAR05204, no gene assigned. PMID 12006608. Closed in the default model.
- fibrinogen [cytosol] -> fibrinogen [extracellular]. MAR05213, no gene assigned. PMID 10766195, 11460506, 18676163, 2695254. Closed in the default model.
- fibrinogen [extracellular] -> fibrinogen [lysosome]. MAR05212, no gene assigned. PMID 10766195, 11460506, 18676163, 2695254. Closed in the default model.
- haptoglobin [cytosol] -> haptoglobin [extracellular]. MAR05215, no gene assigned. Closed in the default model.
- haptoglobin [extracellular] -> haptoglobin [lysosome]. MAR05214, no gene assigned. Closed in the default model.
- plasminogen [cytosol] -> plasminogen [extracellular]. MAR05216, no gene assigned. Closed in the default model.
- plasminogen [extracellular] -> plasminogen [lysosome]. MAR05217, no gene assigned. Closed in the default model.
- prothrombin [cytosol] -> prothrombin [extracellular]. MAR05219, no gene assigned. Closed in the default model.
- prothrombin [extracellular] -> prothrombin [lysosome]. MAR05218, no gene assigned. Closed in the default model.
- MAM00186c [cytosol] <-> MAM00186s [extracellular]. MAR05221, no gene assigned.
- MAM00186s [extracellular] -> MAM00186l [lysosome]. MAR05220, no gene assigned. Closed in the default model.
- LPL [cytosol] -> LPL [extracellular]. MAR05231, no gene assigned. Closed in the default model.
- HDL remnant [extracellular] -> HDL remnant [lysosome]. MAR05232, no gene assigned. Closed in the default model.
- HDL [endoplasmic reticulum] -> HDL [extracellular]. MAR05236, no gene assigned. Closed in the default model.
- LDL remnant [extracellular] -> LDL remnant [lysosome]. MAR05237, no gene assigned.
- LDL [endoplasmic reticulum] -> LDL [extracellular]. MAR05240, no gene assigned. Closed in the default model.
- chylomicron remnant [extracellular] -> chylomicron remnant [lysosome]. MAR05246, encoded by LDLR.
- ATP [cytosol] + H2O [cytosol] + K+ [extracellular] + Na+ [cytosol] -> ADP [cytosol] + H+ [cytosol] + K+ [cytosol] + Na+ [extracellular] + Pi [cytosol]. MAR05295 (EC 3.6.3.9), encoded by (ATP1B4 and FXYD2 and ATP1A1) or (ATP1A2 and ATP1B2 and FXYD2) or (ATP1A2 and ATP1B3 and FXYD2) or (ATP1B4 and ATP1A3 and FXYD2) or (ATP1A3 and FXYD2 and ATP1B1) or (ATP1A3 and ATP1B2 and FXYD2) or (ATP1B3 and ATP1A3 and FXYD2) or (ATP1B4 and ATP1A4 and FXYD2) or (ATP1A4 and FXYD2 and ATP1B1) or (ATP1B2 and ATP1A4 and FXYD2) or (ATP1B3 and ATP1A4 and FXYD2) or (FXYD2 and ATP1B1 and ATP1A1) or (ATP1B2 and FXYD2 and ATP1A1) or (ATP1B3 and FXYD2 and ATP1A1) or (ATP1A2 and ATP1B4 and FXYD2) or (ATP1A2 and FXYD2 and ATP1B1). PMID 2835623, 6258180. Closed in the default model.